A KEGG organism pathway
Organism: Corynebacterium pseudotuberculosis 1/06-A (Prokaryotes > Bacteria > Actinomycetota > Corynebacterium)
Genes are placed on KEGG's reference pathway by orthology. The organism may not use every step.

Reaction sequence 1
1) Cob(II)yrinate a,c diamide => Adenosyl cobyrinate a,c diamide. 2 ATP + 2 Cob(II)yrinate a,c diamide + [Reduced NADPH---hemoprotein reductase] <=> 2 Triphosphate + 2 Adenosyl cobyrinate a,c diamide + [Oxidized NADPH---hemoprotein reductase] (R12184, EC 2.5.1.17). Catalysed by cob(I)alamin adenosyltransferase: yvqK (Cp106_1653); cob(I)alamin adenosyltransferase: cobO (Cp106_1269).
2) Adenosyl cobyrinate a,c diamide => Adenosyl cobyrinate hexaamide. Adenosyl cobyrinate a,c diamide + 4 L-Glutamine + 4 ATP + 4 H2O <=> Adenosyl cobyrinate hexaamide + 4 L-Glutamate + 4 Orthophosphate + 4 ADP (R05225, EC 6.3.5.10). Catalysed by adenosylcobyric acid synthase: cobQ (Cp106_1276).
3) Adenosyl cobyrinate hexaamide => Adenosyl cobinamide. ATP + Adenosyl cobyrinate hexaamide + (R)-1-Aminopropan-2-ol <=> ADP + Orthophosphate + Adenosyl cobinamide (R07302, EC 6.3.1.10). Catalysed by adenosylcobinamide-phosphate synthase: cobD (Cp106_1458).
4) Adenosyl cobinamide => Adenosyl cobinamide phosphate. Adenosyl cobinamide + ATP <=> Adenosyl cobinamide phosphate + ADP (R05221, EC 2.7.1.156). Catalysed by adenosylcobinamide kinase / adenosylcobinamide-phosphate guanylyltransferase: cobU (Cp106_1413). Alternatively: Adenosyl cobinamide + GTP <=> Adenosyl cobinamide phosphate + GDP (R06558, EC 2.7.1.156). Catalysed by adenosylcobinamide kinase / adenosylcobinamide-phosphate guanylyltransferase: cobU.
* Alternative to steps 3-4: Adenosyl cobyrinate hexaamide => Adenosyl cobinamide phosphate. Adenosyl cobyrinate hexaamide + D-1-Aminopropan-2-ol O-phosphate + ATP <=> Adenosyl cobinamide phosphate + ADP + Orthophosphate (R06529, EC 6.3.1.10). Catalysed by adenosylcobinamide-phosphate synthase: cobD.
5) Adenosyl cobinamide phosphate => Adenosine-GDP-cobinamide. Adenosyl cobinamide phosphate + GTP <=> Adenosine-GDP-cobinamide + Diphosphate (R05222, EC 2.7.7.62). Catalysed by adenosylcobinamide kinase / adenosylcobinamide-phosphate guanylyltransferase: cobU.
6) New starting compound: Dimethylbenzimidazole => N1-(5-Phospho-alpha-D-ribosyl)-5,6-dimethylbenzimidazole. Nicotinate D-ribonucleotide + Dimethylbenzimidazole <=> Nicotinate + N1-(5-Phospho-alpha-D-ribosyl)-5,6-dimethylbenzimidazole + H+ (R04148, EC 2.4.2.21). Catalysed by nicotinate-nucleotide--dimethylbenzimidazole phosphoribosyltransferase: cobT (Cp106_1414).
7) N1-(5-Phospho-alpha-D-ribosyl)-5,6-dimethylbenzimidazole => alpha-Ribazole. N1-(5-Phospho-alpha-D-ribosyl)-5,6-dimethylbenzimidazole + H2O <=> alpha-Ribazole + Orthophosphate (R04594, EC 3.1.3.73). Catalysed by ribonuclease H / adenosylcobalamin/alpha-ribazole phosphatase: Cp106_1451.
8) Adenosine-GDP-cobinamide + alpha-Ribazole => Cobamide coenzyme. Cobamide coenzyme + GMP <=> Adenosine-GDP-cobinamide + alpha-Ribazole (R05223, EC 2.7.8.26). Catalysed by adenosylcobinamide-GDP ribazoletransferase: cobS (Cp106_1415).

Reaction sequence 2
1) L-Glutamyl-tRNA(Glu) => (S)-4-Amino-5-oxopentanoate. L-Glutamyl-tRNA(Glu) + NADPH + H+ <=> (S)-4-Amino-5-oxopentanoate + tRNA(Glu) + NADP+ (R04109, EC 1.2.1.70). Catalysed by glutamyl-tRNA reductase: hemA (Cp106_0266).
2) (S)-4-Amino-5-oxopentanoate => 5-Aminolevulinate. 5-Aminolevulinate <=> (S)-4-Amino-5-oxopentanoate (R02272, EC 5.4.3.8). Catalysed by glutamate-1-semialdehyde 2,1-aminomutase: hemL (Cp106_0275).
3) 5-Aminolevulinate => Porphobilinogen. 2 5-Aminolevulinate <=> Porphobilinogen + 2 H2O (R00036, EC 4.2.1.24). Catalysed by porphobilinogen synthase: hemB (Cp106_0269).
4) Porphobilinogen => Hydroxymethylbilane. 4 Porphobilinogen + H2O <=> Hydroxymethylbilane + 4 Ammonia (R00084, EC 2.5.1.61). Catalysed by hydroxymethylbilane synthase: hemC (Cp106_0267).
5) Hydroxymethylbilane => Uroporphyrinogen III. Hydroxymethylbilane <=> Uroporphyrinogen III + H2O (R03165, EC 4.2.1.75). Catalysed by uroporphyrinogen III methyltransferase / synthase: hemD (Cp106_0268).
6) Uroporphyrinogen III => Coproporphyrinogen III. Uroporphyrinogen III <=> Coproporphyrinogen III + 4 CO2 (R03197, EC 4.1.1.37). Catalysed by uroporphyrinogen decarboxylase: hemE (Cp106_0272).
7) Coproporphyrinogen III => Coproporphyrin III. Coproporphyrinogen III + 3 Oxygen <=> Coproporphyrin III + 3 Hydrogen peroxide (R04178, EC 1.3.3.15). Catalysed by protoporphyrinogen/coproporphyrinogen III oxidase: hemY (Cp106_0273).
8) Coproporphyrin III => Fe-coproporphyrin III. Fe-coproporphyrin III + 2 H+ <=> Coproporphyrin III + Fe2+ (R11329, EC 4.99.1.9). Catalysed by protoporphyrin/coproporphyrin ferrochelatase: hemH (Cp106_1056).
9) Fe-coproporphyrin III => Heme. Fe-coproporphyrin III + 2 Hydrogen peroxide <=> Heme + 2 CO2 + 4 H2O (R11522, EC 1.3.98.5). Catalysed by hydrogen peroxide-dependent heme synthase: Cp106_1175.

Reaction sequence 3
1) Pantothenate => D-4'-Phosphopantothenate. ATP + Pantothenate <=> ADP + D-4'-Phosphopantothenate (R03018, EC 2.7.1.33). Catalysed by type I pantothenate kinase: coaA (Cp106_0711).
2) D-4'-Phosphopantothenate => (R)-4'-Phosphopantothenoyl-L-cysteine. CTP + D-4'-Phosphopantothenate + L-Cysteine <=> CMP + Diphosphate + (R)-4'-Phosphopantothenoyl-L-cysteine (R04231, EC 6.3.2.5). Catalysed by phosphopantothenoylcysteine decarboxylase / phosphopantothenate---cysteine ligase: coaBC (Cp106_1105).
3) (R)-4'-Phosphopantothenoyl-L-cysteine => Pantetheine 4'-phosphate. (R)-4'-Phosphopantothenoyl-L-cysteine <=> Pantetheine 4'-phosphate + CO2 (R03269, EC 4.1.1.36). Catalysed by phosphopantothenoylcysteine decarboxylase / phosphopantothenate---cysteine ligase: coaBC.
4) Pantetheine 4'-phosphate => Dephospho-CoA. ATP + Pantetheine 4'-phosphate <=> Diphosphate + Dephospho-CoA (R03035, EC 2.7.7.3). Catalysed by pantetheine-phosphate adenylyltransferase: coaD (Cp106_0907).
5) Dephospho-CoA => CoA. ATP + Dephospho-CoA <=> ADP + CoA (R00130, EC 2.7.1.24). Catalysed by dephospho-CoA kinase: coaE (Cp106_0919).

Reaction sequence 4
1) Pimeloyl-[acyl-carrier protein] => 8-Amino-7-oxononanoate. Pimeloyl-[acyl-carrier protein] + L-Alanine <=> 8-Amino-7-oxononanoate + Acyl-carrier protein + CO2 (R10124, EC 2.3.1.47). Catalysed by 8-amino-7-oxononanoate synthase: bioF (Cp106_1162).
2) New starting compound: Pimeloyl-CoA => 8-Amino-7-oxononanoate. Pimeloyl-CoA + L-Alanine <=> 8-Amino-7-oxononanoate + CoA + CO2 (R03210, EC 2.3.1.47). Catalysed by 8-amino-7-oxononanoate synthase: bioF.
3) 8-Amino-7-oxononanoate => 7,8-Diaminononanoate. S-Adenosyl-L-methionine + 8-Amino-7-oxononanoate <=> S-Adenosyl-4-methylthio-2-oxobutanoate + 7,8-Diaminononanoate (R03231, EC 2.6.1.62). Catalysed by adenosylmethionine---8-amino-7-oxononanoate aminotransferase: bioA (Cp106_0959).
4) 7,8-Diaminononanoate => Dethiobiotin. ATP + 7,8-Diaminononanoate + CO2 <=> ADP + Orthophosphate + Dethiobiotin (R03182, EC 6.3.3.3). Catalysed by dethiobiotin synthetase: bioD (Cp106_0957), bioD1 (Cp106_0960).
5) Dethiobiotin => Biotin. Dethiobiotin + Sulfur donor + 2 S-Adenosyl-L-methionine + 2 e- + 2 H+ <=> Biotin + 2 L-Methionine + 2 5'-Deoxyadenosine (R01078, EC 2.8.1.6). Catalysed by biotin synthase: bioB (Cp106_0060), bioB2 (Cp106_0891).

Reaction sequence 5
1) IMP => N6-(1,2-Dicarboxyethyl)-AMP. GTP + IMP + L-Aspartate <=> GDP + Orthophosphate + N6-(1,2-Dicarboxyethyl)-AMP (R01135, EC 6.3.4.4). Catalysed by adenylosuccinate synthase: purA (Cp106_1809).
2) N6-(1,2-Dicarboxyethyl)-AMP => AMP. N6-(1,2-Dicarboxyethyl)-AMP <=> Fumarate + AMP (R01083, EC 4.3.2.2). Catalysed by adenylosuccinate lyase: purB (Cp106_1692).
3) AMP => ADP. ATP + AMP <=> 2 ADP (R00127, EC 2.7.4.3). Catalysed by adenylate kinase: adk (Cp106_0376).
4) ADP => ATP. ATP + NDP <=> ADP + Nucleoside triphosphate (R00331, EC 2.7.4.6). Catalysed by nucleoside-diphosphate kinase: ndk (Cp106_1550).

Reaction sequence 6
1) Tetrahydrofolate => 5,10-Methylenetetrahydrofolate. 5,10-Methylenetetrahydrofolate + Glycine + H2O <=> Tetrahydrofolate + L-Serine (R00945, EC 2.1.2.1). Catalysed by glycine hydroxymethyltransferase: glyA (Cp106_0712).
2) 5,10-Methylenetetrahydrofolate <=> 5,10-Methenyltetrahydrofolate. 5,10-Methylenetetrahydrofolate + NADP+ <=> 5,10-Methenyltetrahydrofolate + NADPH (R01220, EC 1.5.1.5). Catalysed by methylenetetrahydrofolate dehydrogenase (NADP+) / methenyltetrahydrofolate cyclohydrolase: folD (Cp106_0436).
3) 5,10-Methenyltetrahydrofolate <=> 10-Formyltetrahydrofolate. 5,10-Methenyltetrahydrofolate + H2O <=> 10-Formyltetrahydrofolate + H+ (R01655, EC 3.5.4.9). Catalysed by methylenetetrahydrofolate dehydrogenase (NADP+) / methenyltetrahydrofolate cyclohydrolase: folD.
4) 10-Formyltetrahydrofolate => Tetrahydrofolate. Tetrahydrofolate + Formate + ATP <=> ADP + Orthophosphate + 10-Formyltetrahydrofolate (R00943, EC 6.3.4.3). Catalysed by formate--tetrahydrofolate ligase: fhs (Cp106_1023).

Reaction sequence 7
1) Octanoyl-[acp] => [Lipoyl-carrier protein E2]-N6-octanoyl-L-lysine. Octanoyl-[acp] + Lipoyl-carrier protein E2 <=> [Lipoyl-carrier protein E2]-N6-octanoyl-L-lysine + Acyl-carrier protein (R12427, EC 2.3.1.181). Catalysed by lipoyl(octanoyl) transferase: lipB (Cp106_1424).
2) [Lipoyl-carrier protein E2]-N6-octanoyl-L-lysine => Enzyme N6-(dihydrolipoyl)lysine. [Lipoyl-carrier protein E2]-N6-octanoyl-L-lysine + [Fe-S] cluster scaffold protein carrying a [4Fe-4S]2+ cluster + 2 S-Adenosyl-L-methionine + 2 Reduced [2Fe-2S] ferredoxin + 8 H+ <=> Enzyme N6-(dihydrolipoyl)lysine + [Fe-S] cluster scaffold protein + 2 Hydrogen sulfide + 4 Fe2+ + 2 L-Methionine + 2 5'-Deoxyadenosine + 2 Oxidized [2Fe-2S] ferredoxin (R12423, EC 2.8.1.8). Catalysed by lipoyl synthase: lipA (Cp106_1425).
3) From the substrate of step 1: Octanoyl-[acp] => [Glycine cleavage system H]-N6-octanoyl-L-lysine. Octanoyl-[acp] + Glycine cleavage system H <=> [Glycine cleavage system H]-N6-octanoyl-L-lysine + Acyl-carrier protein (R12428, EC 2.3.1.181). Catalysed by lipoyl(octanoyl) transferase: lipB.
4) [Glycine cleavage system H]-N6-octanoyl-L-lysine => Dihydrolipoylprotein. [Glycine cleavage system H]-N6-octanoyl-L-lysine + [Fe-S] cluster scaffold protein carrying a [4Fe-4S]2+ cluster + 2 S-Adenosyl-L-methionine + 2 Reduced [2Fe-2S] ferredoxin + 8 H+ <=> Dihydrolipoylprotein + [Fe-S] cluster scaffold protein + 2 Hydrogen sulfide + 4 Fe2+ + 2 L-Methionine + 2 5'-Deoxyadenosine + 2 Oxidized [2Fe-2S] ferredoxin (R12424, EC 2.8.1.8). Catalysed by lipoyl synthase: lipA.

Reaction sequence 8
1) Uroporphyrinogen III => Precorrin 2. 2 S-Adenosyl-L-methionine + Uroporphyrinogen III <=> 2 S-Adenosyl-L-homocysteine + Precorrin 2 (R03194, EC 2.1.1.107). Catalysed by uroporphyrin-III C-methyltransferase: cobA (Cp106_1264); uroporphyrinogen III methyltransferase / synthase: hemD.
2) Precorrin 2 => Precorrin 3A. S-Adenosyl-L-methionine + Precorrin 2 <=> S-Adenosyl-L-homocysteine + Precorrin 3A + H+ (R03948, EC 2.1.1.130). Catalysed by precorrin-2 C20-methyltransferase / precorrin-3B C17-methyltransferase: cobJ (Cp106_1004).
3) Precorrin 3A => Precorrin 3B. Precorrin 3A + Oxygen + NADH + H+ <=> Precorrin 3B + NAD+ + H2O (R05217, EC 1.14.13.83). Catalysed by precorrin-3B synthase: cobG (Cp106_1002).
4) Precorrin 3B => Precorrin 4. S-Adenosyl-L-methionine + Precorrin 3B <=> S-Adenosyl-L-homocysteine + Precorrin 4 (R05180, EC 2.1.1.131). Catalysed by precorrin-2 C20-methyltransferase / precorrin-3B C17-methyltransferase: cobJ.
5) Precorrin 4 => Precorrin 5. S-Adenosyl-L-methionine + Precorrin 4 <=> S-Adenosyl-L-homocysteine + Precorrin 5 (R05181, EC 2.1.1.133). Catalysed by precorrin-4/cobalt-precorrin-4 C11-methyltransferase: cobM (Cp106_1006).
6) Precorrin 5 => Precorrin 6X. Precorrin 6X + Acetate + S-Adenosyl-L-homocysteine <=> Precorrin 5 + S-Adenosyl-L-methionine + H2O (R05219, EC 2.1.1.152). Catalysed by precorrin-6A synthase: cobF (Cp106_0614).
7) Precorrin 6X => Precorrin 6Y. Precorrin 6Y + NADP+ <=> Precorrin 6X + NADPH + H+ (R05150, EC 1.3.1.54). Catalysed by precorrin-6A/cobalt-precorrin-6A reductase: cobK (Cp106_1005).
8) Precorrin 6Y => Precorrin 8X. 2 S-Adenosyl-L-methionine + Precorrin 6Y <=> 2 S-Adenosyl-L-homocysteine + Precorrin 8X + CO2 (R05149, EC 2.1.1.132). Catalysed by precorrin-6B C5,15-methyltransferase / cobalt-precorrin-6B C5,C15-methyltransferase: cobL (Cp106_1007).
9) Precorrin 8X <=> Hydrogenobyrinate (R05177, EC 5.4.99.61). Catalysed by precorrin-8X/cobalt-precorrin-8 methylmutase: cobH (Cp106_1003).
10) Hydrogenobyrinate => Hydrogenobyrinate a,c diamide. Hydrogenobyrinate + 2 L-Glutamine + 2 ATP + 2 H2O <=> Hydrogenobyrinate a,c diamide + 2 Orthophosphate + 2 L-Glutamate + 2 ADP (R05224, EC 6.3.5.9). Catalysed by cobyrinic acid a,c-diamide synthase: cobB (Cp106_1268).
11) Hydrogenobyrinate a,c diamide => Cob(II)yrinate a,c diamide. Hydrogenobyrinate a,c diamide + Cobalt ion + ATP + H2O <=> Cob(II)yrinate a,c diamide + Orthophosphate + ADP + H+ (R05227, EC 6.6.1.2). Catalysed by cobaltochelatase CobN: cobN (Cp106_1001).

Reaction sequence 9 (genes listed for only part of it)
1) L-Glutamate => L-Glutamyl-tRNA(Glu). tRNA(Glu) + L-Glutamate + ATP <=> L-Glutamyl-tRNA(Glu) + Diphosphate + AMP (R05578, EC 6.1.1.17). Catalysed by glutamyl-tRNA synthetase: gltX1 (Cp106_0888).
2) L-Glutamyl-tRNA(Glu) => (S)-4-Amino-5-oxopentanoate. Reaction R04109 (hemA), as in step 1 of reaction sequence 2.
3) (S)-4-Amino-5-oxopentanoate => 5-Aminolevulinate. Reaction R02272 (hemL), as in step 2 of reaction sequence 2.
4) 5-Aminolevulinate => Porphobilinogen. Reaction R00036 (hemB), as in step 3 of reaction sequence 2.
5) Porphobilinogen => Hydroxymethylbilane. Reaction R00084 (hemC), as in step 4 of reaction sequence 2.
6) Hydroxymethylbilane => Uroporphyrinogen III. Reaction R03165 (hemD), as in step 5 of reaction sequence 2.
7) Uroporphyrinogen III => Coproporphyrinogen III. Reaction R03197 (hemE), as in step 6 of reaction sequence 2.
8) Coproporphyrinogen III => Protoporphyrinogen IX. Reaction R03220 or R06895. No gene is listed for this step.
9) Protoporphyrinogen IX => Protoporphyrin. Protoporphyrinogen IX + 3 Oxygen <=> Protoporphyrin + 3 Hydrogen peroxide (R03222, EC 1.3.3.4). Catalysed by protoporphyrinogen/coproporphyrinogen III oxidase: hemY.
10) Protoporphyrin => Heme. Protoporphyrin + Fe2+ <=> Heme + 2 H+ (R00310, EC 4.98.1.1). Catalysed by protoporphyrin/coproporphyrin ferrochelatase: hemH.

Reaction sequence 10 (genes listed for only part of it)
1) GTP => 2,5-Diamino-6-(5-phospho-D-ribosylamino)pyrimidin-4(3H)-one. GTP + 4 H2O <=> Formate + 2,5-Diamino-6-(5-phospho-D-ribosylamino)pyrimidin-4(3H)-one + 2 Orthophosphate (R00425, EC 3.5.4.25). Catalysed by 3,4-dihydroxy 2-butanone 4-phosphate synthase / GTP cyclohydrolase II: ribA (Cp106_1096).
2) 2,5-Diamino-6-(5-phospho-D-ribosylamino)pyrimidin-4(3H)-one => 5-Amino-6-(5'-phosphoribosylamino)uracil. 2,5-Diamino-6-(5-phospho-D-ribosylamino)pyrimidin-4(3H)-one + H2O <=> 5-Amino-6-(5'-phosphoribosylamino)uracil + Ammonia (R03459, EC 3.5.4.26). Catalysed by diaminohydroxyphosphoribosylaminopyrimidine deaminase / 5-amino-6-(5-phosphoribosylamino)uracil reductase: ribD (Cp106_1098).
3) 5-Amino-6-(5'-phosphoribosylamino)uracil => 5-Amino-6-(5'-phospho-D-ribitylamino)uracil. 5-Amino-6-(5'-phospho-D-ribitylamino)uracil + NADP+ <=> 5-Amino-6-(5'-phosphoribosylamino)uracil + NADPH + H+ (R03458, EC 1.1.1.193). Catalysed by diaminohydroxyphosphoribosylaminopyrimidine deaminase / 5-amino-6-(5-phosphoribosylamino)uracil reductase: ribD.
4) 5-Amino-6-(5'-phospho-D-ribitylamino)uracil => 5-Amino-6-(1-D-ribitylamino)uracil. Reaction R07280. No gene is listed for this step.
5) New starting compound: D-Ribulose 5-phosphate => L-3,4-Dihydroxybutan-2-one 4-phosphate. D-Ribulose 5-phosphate <=> L-3,4-Dihydroxybutan-2-one 4-phosphate + Formate (R07281, EC 4.1.99.12). Catalysed by 3,4-dihydroxy 2-butanone 4-phosphate synthase / GTP cyclohydrolase II: ribA.
6) 5-Amino-6-(1-D-ribitylamino)uracil + L-3,4-Dihydroxybutan-2-one 4-phosphate => 6,7-Dimethyl-8-(D-ribityl)lumazine. 5-Amino-6-(1-D-ribitylamino)uracil + L-3,4-Dihydroxybutan-2-one 4-phosphate <=> 6,7-Dimethyl-8-(D-ribityl)lumazine + 2 H2O + Orthophosphate (R04457, EC 2.5.1.78). Catalysed by 6,7-dimethyl-8-ribityllumazine synthase: ribH (Cp106_1095).
7) 6,7-Dimethyl-8-(D-ribityl)lumazine => Riboflavin. 2 6,7-Dimethyl-8-(D-ribityl)lumazine <=> Riboflavin + 5-Amino-6-(1-D-ribitylamino)uracil (R00066, EC 2.5.1.9). Catalysed by riboflavin synthase: ribE (Cp106_1097).
8) Riboflavin => FMN. ATP + Riboflavin <=> ADP + FMN (R00549, EC 2.7.1.26). Catalysed by riboflavin kinase / FMN adenylyltransferase: ribF (Cp106_1250).
9) FMN => FAD. ATP + FMN <=> Diphosphate + FAD (R00161, EC 2.7.7.2). Catalysed by riboflavin kinase / FMN adenylyltransferase: ribF.

Reaction sequence 11 (genes listed for only part of it)
1) Chorismate <=> Isochorismate. Reaction R01717. No gene is listed for this step.
2) Isochorismate => 2-Succinyl-5-enolpyruvyl-6-hydroxy-3-cyclohexene-1-carboxylate. Isochorismate + 2-Oxoglutarate <=> 2-Succinyl-5-enolpyruvyl-6-hydroxy-3-cyclohexene-1-carboxylate + CO2 (R08165, EC 2.2.1.9). Catalysed by 2-succinyl-5-enolpyruvyl-6-hydroxy-3-cyclohexene-1-carboxylate synthase: menD (Cp106_0291).
3) 2-Succinyl-5-enolpyruvyl-6-hydroxy-3-cyclohexene-1-carboxylate => (1R,6R)-6-Hydroxy-2-succinylcyclohexa-2,4-diene-1-carboxylate. Reaction R08166. No gene is listed for this step.
4) (1R,6R)-6-Hydroxy-2-succinylcyclohexa-2,4-diene-1-carboxylate => 2-Succinylbenzoate. 2-Succinylbenzoate + H2O <=> (1R,6R)-6-Hydroxy-2-succinylcyclohexa-2,4-diene-1-carboxylate (R04031, EC 4.2.1.113). Catalysed by o-succinylbenzoate synthase: menC (Cp106_0290).
5) 2-Succinylbenzoate => 2-Succinylbenzoyl-CoA. ATP + 2-Succinylbenzoate + CoA <=> AMP + Diphosphate + 2-Succinylbenzoyl-CoA (R04030, EC 6.2.1.26). Catalysed by o-succinylbenzoate---CoA ligase: menE (Cp106_0287).
6) 2-Succinylbenzoyl-CoA => 1,4-Dihydroxy-2-naphthoyl-CoA. 2-Succinylbenzoyl-CoA <=> 1,4-Dihydroxy-2-naphthoyl-CoA + H2O (R07263, EC 4.1.3.36). Catalysed by naphthoate synthase: menB (Cp106_0288).
7) 1,4-Dihydroxy-2-naphthoyl-CoA => 1,4-Dihydroxy-2-naphthoate. 1,4-Dihydroxy-2-naphthoyl-CoA + H2O <=> 1,4-Dihydroxy-2-naphthoate + CoA (R07262, EC 3.1.2.28). Catalysed by 1,4-dihydroxy-2-naphthoyl-CoA hydrolase: Cp106_0988.
8) 1,4-Dihydroxy-2-naphthoate + all-trans-Polyprenyl diphosphate => Demethylmenaquinol. all-trans-Polyprenyl diphosphate + 1,4-Dihydroxy-2-naphthoate <=> Demethylmenaquinol + Diphosphate + CO2 (R10757, EC 2.5.1.74). Catalysed by 1,4-dihydroxy-2-naphthoate polyprenyltransferase: menA (Cp106_0286).
9) Demethylmenaquinol => Menaquinol. Demethylmenaquinol + S-Adenosyl-L-methionine <=> Menaquinol + S-Adenosyl-L-homocysteine (R09736, EC 2.1.1.163). Catalysed by demethylmenaquinone methyltransferase / 2-methoxy-6-polyprenyl-1,4-benzoquinol methylase: ubiE (Cp106_0294).

Reaction sequence 12
1) L-Glutamine => Carbamoyl phosphate. 2 ATP + L-Glutamine + HCO3- + H2O <=> 2 ADP + Orthophosphate + L-Glutamate + Carbamoyl phosphate (R00575, EC 6.3.5.5). Catalysed by carbamoyl-phosphate synthase large subunit: carB (Cp106_1111); carbamoyl-phosphate synthase small subunit: carA (Cp106_1112).
2) Carbamoyl phosphate => N-Carbamoyl-L-aspartate. Carbamoyl phosphate + L-Aspartate <=> Orthophosphate + N-Carbamoyl-L-aspartate (R01397, EC 2.1.3.2). Catalysed by aspartate carbamoyltransferase catalytic subunit: pyrB (Cp106_1114).
3) N-Carbamoyl-L-aspartate => (S)-Dihydroorotate. (S)-Dihydroorotate + H2O <=> N-Carbamoyl-L-aspartate (R01993, EC 3.5.2.3). Catalysed by dihydroorotase: pyrC (Cp106_1113).
4) (S)-Dihydroorotate => Orotate. (S)-Dihydroorotate + Quinone <=> Orotate + Hydroquinone (R01868, EC 1.3.5.2). Catalysed by dihydroorotate dehydrogenase: pyrD (Cp106_1035).
5) Orotate + 5-Phospho-alpha-D-ribose 1-diphosphate => Orotidine 5'-phosphate. Orotidine 5'-phosphate + Diphosphate <=> Orotate + 5-Phospho-alpha-D-ribose 1-diphosphate (R01870, EC 2.4.2.10). Catalysed by orotate phosphoribosyltransferase: pyrE (Cp106_1823).
6) Orotidine 5'-phosphate => UMP. Orotidine 5'-phosphate <=> UMP + CO2 (R00965, EC 4.1.1.23). Catalysed by orotidine-5'-phosphate decarboxylase: pyrF (Cp106_1110).

Reaction sequence 13 (genes listed for only part of it)
1) UMP <=> UDP. ATP + UMP <=> ADP + UDP (R00158, EC 2.7.4.22). Catalysed by uridylate kinase: pyrH (Cp106_1287).
2) UDP <=> UTP. ATP + UDP <=> ADP + UTP (R00156, EC 2.7.4.6). Catalysed by nucleoside-diphosphate kinase: ndk.
3) UTP => CTP. Reaction R00571 or R00573. No gene is listed for this step.
4) CTP <=> CDP. ATP + CDP <=> ADP + CTP (R00570, EC 2.7.4.6). Catalysed by nucleoside-diphosphate kinase: ndk.

Reaction sequence 14 (genes listed for only part of it)
1) L-Valine <=> 3-Methyl-2-oxobutanoic acid. L-Valine + 2-Oxoglutarate <=> 3-Methyl-2-oxobutanoic acid + L-Glutamate (R01214, EC 2.6.1.42). Catalysed by branched-chain amino acid aminotransferase: ilvE (Cp106_1416).
2) 3-Methyl-2-oxobutanoic acid => 2-Dehydropantoate. Reaction R01226. No gene is listed for this step.
3) 2-Dehydropantoate => (R)-Pantoate. (R)-Pantoate + NADP+ <=> 2-Dehydropantoate + NADPH + H+ (R02472, EC 1.1.1.169). Catalysed by 2-dehydropantoate 2-reductase: panE (Cp106_0737).
4) New starting compound: L-Aspartate => beta-Alanine. Reaction R00489. No gene is listed for this step.
5) (R)-Pantoate + beta-Alanine => Pantothenate. ATP + (R)-Pantoate + beta-Alanine <=> AMP + Diphosphate + Pantothenate (R02473, EC 6.3.2.1). Catalysed by pantoate--beta-alanine ligase: panC (Cp106_1743).

Further reactions
* Cobalt-sirohydrochlorin => Cobalt-factor III. Cobalt-sirohydrochlorin + S-Adenosyl-L-methionine <=> Cobalt-factor III + S-Adenosyl-L-homocysteine (R05808, EC 2.1.1.151). Catalysed by precorrin-2 C20-methyltransferase / precorrin-3B C17-methyltransferase: cobJ.
* Cobalt-precorrin 4 => Cobalt-precorrin 5A. Cobalt-precorrin 4 + S-Adenosyl-L-methionine <=> Cobalt-precorrin 5A + S-Adenosyl-L-homocysteine (R05810, EC 2.1.1.271). Catalysed by precorrin-4/cobalt-precorrin-4 C11-methyltransferase: cobM.
* Cobalt-precorrin 6 => Cobalt-dihydro-precorrin 6. Cobalt-precorrin 6 + NADH + H+ <=> Cobalt-dihydro-precorrin 6 + NAD+ (R05812, EC 1.3.1.106). Catalysed by precorrin-6A/cobalt-precorrin-6A reductase: cobK.
* Cobalt-dihydro-precorrin 6 => Cobalt-precorrin 7. Cobalt-dihydro-precorrin 6 + S-Adenosyl-L-methionine <=> Cobalt-precorrin 7 + S-Adenosyl-L-homocysteine + CO2 (R07774, EC 2.1.1.196). Catalysed by precorrin-6B C5,15-methyltransferase / cobalt-precorrin-6B C5,C15-methyltransferase: cobL.
* Cobalt-precorrin 7 => Cobalt-precorrin 8. Cobalt-precorrin 7 + S-Adenosyl-L-methionine <=> Cobalt-precorrin 8 + S-Adenosyl-L-homocysteine (R07775, EC 2.1.1.289). Catalysed by precorrin-6B C5,15-methyltransferase / cobalt-precorrin-6B C5,C15-methyltransferase: cobL.
* Cobalt-precorrin 8 <=> Cobyrinate (R05814, EC 5.4.99.60). Catalysed by precorrin-8X/cobalt-precorrin-8 methylmutase: cobH.
* Cobyrinate => Cob(II)yrinate a,c diamide. Cobyrinate + 2 L-Glutamine + 2 ATP + 2 H2O <=> Cob(II)yrinate a,c diamide + 2 L-Glutamate + 2 ADP + 2 Orthophosphate (R05815, EC 6.3.5.11). Catalysed by cobyrinic acid a,c-diamide synthase: cobB.
* Thiamin monophosphate => Thiamin diphosphate. ATP + Thiamin monophosphate <=> ADP + Thiamin diphosphate (R00617, EC 2.7.4.16). Catalysed by thiamine-monophosphate kinase: thiL (Cp106_0901).
* 2-Methoxy-6-all-trans-polyprenyl-1,4-benzoquinol => 5-Methoxy-2-methyl-3-(all-trans-polyprenyl)benzene-1,4-diol. S-Adenosyl-L-methionine + 2-Methoxy-6-all-trans-polyprenyl-1,4-benzoquinol <=> S-Adenosyl-L-homocysteine + 5-Methoxy-2-methyl-3-(all-trans-polyprenyl)benzene-1,4-diol (R09737, EC 2.1.1.201). Catalysed by demethylmenaquinone methyltransferase / 2-methoxy-6-polyprenyl-1,4-benzoquinol methylase: ubiE.
* Nicotinate D-ribonucleotide => Deamino-NAD+. ATP + Nicotinate D-ribonucleotide <=> Diphosphate + Deamino-NAD+ (R03005, EC 2.7.7.18). Catalysed by nicotinate-nucleotide adenylyltransferase: nadD (Cp106_1539).
* Deamino-NAD+ => NAD+. ATP + Deamino-NAD+ + Ammonia <=> AMP + Diphosphate + NAD+ (R00189, EC 6.3.1.5). Catalysed by NAD+ synthase: nadE (Cp106_1637).
* 7,8-Dihydroneopterin => 6-(Hydroxymethyl)-7,8-dihydropterin. 7,8-Dihydroneopterin <=> Glycolaldehyde + 6-(Hydroxymethyl)-7,8-dihydropterin (R03504, EC 4.1.2.25). Catalysed by 7,8-dihydroneopterin aldolase/epimerase/oxygenase: folB (Cp106_1748).
* 6-(Hydroxymethyl)-7,8-dihydropterin => Dihydropteroate. 6-(Hydroxymethyl)-7,8-dihydropterin + 4-Aminobenzoate <=> Dihydropteroate + H2O (R03066, EC 2.5.1.15). Catalysed by dihydropteroate synthase: folP1 (Cp106_1749).
* 6-Hydroxymethyl-7,8-dihydropterin diphosphate => Dihydropteroate. 6-Hydroxymethyl-7,8-dihydropterin diphosphate + 4-Aminobenzoate <=> Diphosphate + Dihydropteroate (R03067, EC 2.5.1.15). Catalysed by dihydropteroate synthase: folP1.
* Dihydropteroate => Dihydrofolate. ATP + Dihydropteroate + L-Glutamate <=> ADP + Orthophosphate + Dihydrofolate (R02237, EC 6.3.2.12, 6.3.2.17). Catalysed by dihydrofolate synthase / folylpolyglutamate synthase: folC (Cp106_1553).
* D-Glucose 1-phosphate => UDP-glucose. UTP + D-Glucose 1-phosphate <=> Diphosphate + UDP-glucose (R00289, EC 2.7.7.9). Catalysed by UTP--glucose-1-phosphate uridylyltransferase: galU (Cp106_0654).
* UDP-glucose => UDP-glucuronate. UDP-glucose + H2O + 2 NAD+ <=> UDP-glucuronate + 2 NADH + 2 H+ (R00286, EC 1.1.1.22). Catalysed by UDPglucose 6-dehydrogenase: udgA (Cp106_1887).
* 2-Oxo-3-hydroxy-4-phosphobutanoate <=> O-Phospho-4-hydroxy-L-threonine. O-Phospho-4-hydroxy-L-threonine + 2-Oxoglutarate <=> 2-Oxo-3-hydroxy-4-phosphobutanoate + L-Glutamate (R05085, EC 2.6.1.52). Catalysed by phosphoserine aminotransferase: serC (Cp106_0588).
* Pimelate => Pimeloyl-CoA. ATP + Pimelate + CoA <=> AMP + Diphosphate + Pimeloyl-CoA (R03209, EC 6.2.1.14). Catalysed by 6-carboxyhexanoate--CoA ligase: bioW (Cp106_1161).
* Adenylated molybdopterin => Molybdoenzyme molybdenum cofactor. Adenylated molybdopterin + Molybdate <=> Molybdoenzyme molybdenum cofactor + AMP + H2O (R09735, EC 2.10.1.1). Catalysed by molybdopterin molybdotransferase: moeA (Cp106_0655).
* 8-Amino-7-(carboxyamino)nonanoate => Dethiobiotin. 8-Amino-7-(carboxyamino)nonanoate + ATP <=> Dethiobiotin + ADP + Orthophosphate (R12934, EC 6.3.3.3). Catalysed by dethiobiotin synthetase: bioD, bioD1.
* Fe-coproporphyrin III => Heme. Fe-coproporphyrin III + 2 S-Adenosyl-L-methionine <=> Heme + 2 CO2 + 2 5'-Deoxyadenosine + 2 L-Methionine (R12002, EC 1.3.98.6). Catalysed by AdoMet-dependent heme synthase: pqqE (Cp106_0920).
* D-Ribose 5-phosphate + D-Glyceraldehyde 3-phosphate + L-Glutamine => Pyridoxal phosphate. D-Ribose 5-phosphate + D-Glyceraldehyde 3-phosphate + L-Glutamine <=> Pyridoxal phosphate + L-Glutamate + 3 H2O + Orthophosphate (R10089, EC 4.3.3.6). Catalysed by pyridoxal 5'-phosphate synthase pdxS subunit: pdxS (Cp106_0131); pyridoxal 5'-phosphate synthase pdxT subunit: pdxT (Cp106_0132).
* Chorismate => 4-Amino-4-deoxychorismate. Chorismate + L-Glutamine <=> 4-Amino-4-deoxychorismate + L-Glutamate (R01716, EC 2.6.1.85). Catalysed by para-aminobenzoate synthetase: pabB (Cp106_1559).
* 4-Amino-4-deoxychorismate => 4-Aminobenzoate. 4-Amino-4-deoxychorismate <=> 4-Aminobenzoate + Pyruvate (R05553, EC 4.1.3.38). Catalysed by 4-amino-4-deoxychorismate lyase: pabC (Cp106_1676).
* Heme => Heme O. Heme + H2O + trans,trans-Farnesyl diphosphate <=> Heme O + Diphosphate (R07411, EC 2.5.1.141). Catalysed by heme o synthase: ctaB (Cp106_1079).
* Heme O => Heme A. Heme O + H2O + 2 Acceptor <=> Heme A + 2 Reduced acceptor (R07412, EC 1.17.99.9). Catalysed by heme a synthase: Cp106_1078.
* GTP => 7,8-Dihydroneopterin 3'-triphosphate. GTP + H2O <=> 7,8-Dihydroneopterin 3'-triphosphate + Formate (R00424, EC 3.5.4.16). Catalysed by GTP cyclohydrolase IA: folE (Cp106_1750).
* NAD+ => NADP+. ATP + NAD+ <=> ADP + NADP+ (R00104, EC 2.7.1.23). Catalysed by NAD+ kinase: ppnK (Cp106_0949).
* Tetrahydrofolate <=> THF-L-glutamate. ATP + Tetrahydrofolate + L-Glutamate <=> ADP + Orthophosphate + THF-L-glutamate (R00942, EC 6.3.2.17). Catalysed by dihydrofolate synthase / folylpolyglutamate synthase: folC.
* Enzyme N6-(dihydrolipoyl)lysine <=> Enzyme N6-(lipoyl)lysine. Enzyme N6-(dihydrolipoyl)lysine + NAD+ <=> Enzyme N6-(lipoyl)lysine + NADH + H+ (R07618, EC 1.8.1.4). Catalysed by dihydrolipoyl dehydrogenase: lpd (Cp106_0234).
* Pyridoxal <=> Pyridoxal phosphate. ATP + Pyridoxal <=> ADP + Pyridoxal phosphate (R00174, EC 2.7.1.35). Catalysed by pyridoxine kinase: pdxY (Cp106_1486).
* L-Methionine => S-Adenosyl-L-methionine. Orthophosphate + Diphosphate + S-Adenosyl-L-methionine <=> ATP + L-Methionine + H2O (R00177, EC 2.5.1.6). Catalysed by S-adenosylmethionine synthetase: metK (Cp106_1104).
* Nicotinamide => Nicotinate. Nicotinamide + H2O <=> Nicotinate + Ammonia (R01268, EC 3.5.1.19). Catalysed by nicotinamidase/pyrazinamidase: yddQ (Cp106_1597).
* Nicotinate => Nicotinate D-ribonucleotide. Nicotinate D-ribonucleotide + Diphosphate + ADP + Orthophosphate <=> Nicotinate + 5-Phospho-alpha-D-ribose 1-diphosphate + ATP + H2O + H+ (R01724, EC 6.3.4.21). Catalysed by nicotinate phosphoribosyltransferase: pncB (Cp106_1620).
* Cob(I)alamin => Cobamide coenzyme. ATP + Cob(I)alamin <=> Triphosphate + Cobamide coenzyme (R01492, EC 2.5.1.17). Catalysed by cob(I)alamin adenosyltransferase: yvqK; cob(I)alamin adenosyltransferase: cobO.
* Pyridoxine <=> Pyridoxine phosphate. ATP + Pyridoxine <=> ADP + Pyridoxine phosphate (R01909, EC 2.7.1.35). Catalysed by pyridoxine kinase: pdxY.
* L-Cysteine => [Enzyme]-S-sulfanylcysteine. [Enzyme]-cysteine + L-Cysteine <=> [Enzyme]-S-sulfanylcysteine + L-Alanine (R07460, EC 2.8.1.7). Catalysed by cysteine desulfurase: nifS (Cp106_0847).
* THF-polyglutamate <=> THF-polyglutamate. ATP + THF-polyglutamate(n) + L-Glutamate <=> ADP + Orthophosphate + THF-polyglutamate(n+1) (R04241, EC 6.3.2.17). Catalysed by dihydrofolate synthase / folylpolyglutamate synthase: folC.

Other genes on the map
* folK (Cp106_1747): 2-amino-4-hydroxy-6-hydroxymethyldihydropteridine pyrophosphokinase [K00950; EC 2.7.6.3]

This pathway is Biosynthesis of cofactors - Corynebacterium pseudotuberculosis 1/06-A.
KEGG pathway cod01240
Class: Pathway map

Modules complete in this genome
* Adenine ribonucleotide biosynthesis, IMP => ADP,ATP (M00049)
* C1-unit interconversion, prokaryotes (M00140)
* Coenzyme A biosynthesis, pantothenate => CoA (M00120)
* Cobalamin biosynthesis, cobyrinate a,c-diamide => cobalamin (M00122)
* Biotin biosynthesis, pimeloyl-ACP/CoA => biotin (M00123)
* Biotin biosynthesis, BioW pathway, pimelate => pimeloyl-CoA => biotin (M00577)
* Lipoic acid biosynthesis, plants and bacteria, octanoyl-ACP => dihydrolipoyl-E2/H (M00881)
* Heme biosynthesis, bacteria, glutamyl-tRNA => coproporphyrin III => heme (M00926)
* Pyridoxal phosphate biosynthesis, R5P + glyceraldehyde-3P + glutamine => pyridoxal-P (M00916)
